rbc (FBA) (matthiaskoenig/sbmlutils): Vitamin B6 Metabolism
Organism: Homo sapiens
8 reactions and 4 genes.

1. Pyridoxamine kinase, EC 2.7.1.35
   ATP + Pyridoxamine => ADP + H+ + Pyridoxamine 5'-phosphate  (cytosol)
   Genes: PdxK_AT1

2. Pyridoxamine 5'-phosphate oxidase, EC 1.4.3.5
   H2O + O2 + Pyridoxamine 5'-phosphate => Hydrogen peroxide + Ammonium + Pyridoxal 5'-phosphate  (cytosol)
   Genes: PnpO_AT1

3. Pyridoxine 5'-phosphate oxidase, EC 1.4.3.5
   O2 + Pyridoxine 5'-phosphate <=> Hydrogen peroxide + Pyridoxal 5'-phosphate  (cytosol)
   Genes: PnpO_AT1

4. Pyridoxal 5-phosphate phosphatase, EC 3.1.3.74
   H2O + Pyridoxal 5'-phosphate => Phosphate + Pyridoxal  (cytosol)
   Genes: PdxP_AT1

5. Pyridoxal dehydrogenase, EC 1.2.3.8
   H2O + O2 + Pyridoxal => 4pyrdx c + Hydrogen peroxide  (cytosol)
   Genes: Aox1_AT1

6. Pyridoxal kinase, EC 2.7.1.35
   ATP + Pyridoxal => ADP + H+ + Pyridoxal 5'-phosphate  (cytosol)
   Genes: PdxK_AT1

7. Pyridoxine 5-phosphate phosphatase, EC 3.1.3.74
   H2O + Pyridoxine 5'-phosphate => Phosphate + Pyridoxine  (cytosol)
   Genes: PdxP_AT1

8. Pyridoxine kinase, EC 2.7.1.35
   ATP + Pyridoxine => ADP + H+ + Pyridoxine 5'-phosphate  (cytosol)
   Genes: PdxK_AT1

Genes: PnpO_AT1, PdxP_AT1, PdxK_AT1, Aox1_AT1